One subsystem of AGORA2 Escherichia coli SMS 3 5, a genome-scale metabolic model of Escherichia coli SMS 3 5, version 2.01: 8 reactions and 9 genes.

reaction | equation | compartment | EC | gene rule | PMID
(S)-3-Hydroxybutanoyl-coa[c] 3-epimerase | (S)-3-hydroxybutanoyl-CoA(4-) <-> (R)-3-hydroxybutanoyl-CoA(4-) | cytosol | 5.1.2.3 | ECSMS35_RS12665 or ECSMS35_RS21310 | -
Acetyl-CoA:acetoacetyl-CoA transferase, reversible | Acetoacetyl-CoA + Acetate <-> Acetoacetate + Acetyl-CoA | cytosol | 2.8.3.8 | (ECSMS35_RS07600 or ECSMS35_RS12045) and (ECSMS35_RS07600 or ECSMS35_RS12040) | -
Acetyl-CoA:butyrate-CoA transferase, reversible | Acetate + Butanoyl-CoA <-> Acetyl-CoA + Butyrate | cytosol | 2.8.3.8 | (ECSMS35_RS12045 or ECSMS35_RS07600) and (ECSMS35_RS07600 or ECSMS35_RS12040) | -
glutaryl-CoA dehydrogenase | FAD + glutaryl-CoA(5-) + H+ -> crotonoyl-CoA(4-) + CO2 + FADH2 | cytosol | 1.3.8.6 | - | -
acyl-CoA dehydrogenase (butanoyl-CoA) | crotonoyl-CoA(4-) + H+ + NADH <-> Butanoyl-CoA + NAD+ | cytosol | 1.3.8.1 | ECSMS35_RS01160 | -
malate decarboxylating oxidoreductase (decarboxylating) | D-Malate + NAD+ -> CO2 + NADH + Pyruvate | cytosol | 1.1.1.83 | ECSMS35_RS07030 and ECSMS35_RS07030 | -
succinate-semialdehyde dehydrogenase (NAD), reversible | H2O + NAD+ + Succinic semialdehyde <-> 2 H+ + NADH + Succinate | cytosol | 1.2.1.16, 1.2.1.24 | ECSMS35_RS08325 | -
succinate-semialdehyde dehydrogenase (NADP), reversible | H2O + NADP+ + Succinic semialdehyde <-> 2 H+ + NADPH + Succinate | cytosol | 1.2.1.16 | ECSMS35_RS14080 | -

Subsystem: Butanoate metabolism